# Cardiolipin Biosynthesis CL(16:0/22:6(4Z,7Z,10Z,13Z,16Z,19Z)/22:5(7Z,10Z,13Z,16Z,19Z)/14:0) (SMP0208274)

Organism: Homo sapiens
Category: Metabolite Pathway / Metabolic

## Reactions among these elements
1. Dihydroxyacetone phosphate + NADH => Glycerol 3-phosphate + NAD; catalyst: Glycerol-3-phosphate dehydrogenase [NAD(+)], cytoplasmic (GPD1)
2. LysoPA(16:0/0:0) + Docosahexaenoyl-CoA => PA(16:0/22:6(4Z,7Z,10Z,13Z,16Z,19Z)) + Coenzyme A; catalyst: 1-Acyl-sn-glycerol-3-phosphate acyltransferase epsilon (AGPAT5)
3. Cytidine triphosphate + PA(16:0/22:6(4Z,7Z,10Z,13Z,16Z,19Z)) => Pyrophosphate + CDP-DG(16:0/22:6(4Z,7Z,10Z,13Z,16Z,19Z)); catalyst: Phosphatidate cytidylyltransferase 2 (CDS2)
4. CDP-DG(16:0/22:6(4Z,7Z,10Z,13Z,16Z,19Z)) + Glycerol 3-phosphate => PGP(16:0/22:6(4Z,7Z,10Z,13Z,16Z,19Z)) + Cytidine monophosphate; catalyst: CDP-diacylglycerol--glycerol-3-phosphate 3-phosphatidyltransferase, mitochondrial (PGS1)

## Proteins
Glycerol-3-phosphate dehydrogenase [NAD(+)], cytoplasmic (GPD1, P21695); 1-Acyl-sn-glycerol-3-phosphate acyltransferase epsilon (AGPAT5, Q9NUQ2); Phosphatidate cytidylyltransferase 2 (CDS2, O95674); CDP-diacylglycerol--glycerol-3-phosphate 3-phosphatidyltransferase, mitochondrial (PGS1, Q32NB8); Phosphatidylglycerophosphatase and protein-tyrosine phosphatase 1 (PTPMT1, Q8WUK0); Cardiolipin synthase (CRLS1, Q9UJA2); Glycerol-3-phosphate acyltransferase

## Genes in the diagram
GPAM

## Metabolites
CDP-DG(16:0/22:6(4Z,7Z,10Z,13Z,16Z,19Z)); Coenzyme A; Cytidine monophosphate; Cytidine triphosphate; Dihydroxyacetone phosphate; Docosahexaenoyl-CoA; Glycerol 3-phosphate; Hydrogen Ion; LysoPA(16:0/0:0); NAD; NADH; PA(16:0/22:6(4Z,7Z,10Z,13Z,16Z,19Z)); PG(16:0/16:0); PGP(16:0/22:6(4Z,7Z,10Z,13Z,16Z,19Z)); Phosphate; Pyrophosphate; Water

## Summary
Cardiolipin (CL) is an important component of the inner mitochondrial membrane where it constitutes about 20% of the total lipid composition. It is essential for the optimal function of numerous enzymes that are involved in mitochondrial energy metabolism (Wikipedia). Cardiolipin biosynthesis occurs mainly in the mitochondria, but there also exists an alternative synthesis route for CDP-diacylglycerol that takes place in the endoplasmic reticulum. This second route may supplement this pathway. All membrane-localized enzymes are coloured dark green in the image. First, dihydroxyacetone phosphate (or glycerone phosphate) from glycolysis is used by the cytosolic enzyme glycerol-3-phosphate dehydrogenase [NAD(+)] to synthesize sn-glycerol 3-phosphate. Second, the mitochondrial outer membrane enzyme glycerol-3-phosphate acyltransferase esterifies an acyl-group to the sn-1 position of sn-glycerol 3-phosphate to form 1-acyl-sn-glycerol 3-phosphate (lysophosphatidic acid or LPA). Third, the enzyme 1-acyl-sn-glycerol-3-phosphate acyltransferase converts LPA into phosphatidic acid (PA or 1,2-diacyl-sn-glycerol 3-phosphate) by esterifying an acyl-group to the sn-2 position of the glycerol backbone. PA is then transferred to the inner mitochondrial membrane to continue cardiolipin synthesis. Fourth, magnesium-dependent phosphatidate cytidylyltransferase catalyzes the conversion of PA into CDP-diacylglycerol. Fifth, CDP-diacylglycerol--glycerol-3-phosphate 3-phosphatidyltransferase synthesizes phosphatidylglycerophosphate (PGP). Sixth, phosphatidylglycerophosphatase and protein-tyrosine phosphatase dephosphorylates PGP to form phosphatidylglycerol (PG). Last, cardiolipin synthase catalyzes the synthesis of cardiolipin by transferring a phosphatidyl group from a second CDP-diacylglycerol to PG. It requires a divalent metal cation cofactor.

## References
PMID 16678169, PMID 21173190, PMID 22409430, PMID 18238778, PMID 24549054, PMID 7772607, PMID 14702039, PMID 17974005